Transport, Outer Membrane Porin in Escherichia coli str. K-12 substr. MG1655 (part 2 of 2)
Subsystem of model_glucose_p_ace_ethanol (bioasp/seed2lp), a genome-scale metabolic model of Escherichia coli str. K-12 substr. MG1655. It holds 270 reactions and 7 genes.
The model file names no subsystems; reactions are grouped by the subsystem or pathway that their identifiers have in BiGG, VMH, KEGG or MetaCyc, so a group may be only a fragment of its pathway.

reaction | equation | compartment | EC | gene rule | PMID
GLYC2Ptex: Glycerol-2-phosphate transport via diffusion (extracellular to periplasm) | Glycerol 2-phosphate [extracellular space] ⇌ Glycerol 2-phosphate [periplasm] | several | - | ompC or phoE or ompF or ompN | -
GLYC3Ptex: Glycerol-3-phosphate transport via diffusion (extracellular to periplasm) | Glycerol 3-phosphate [extracellular space] ⇌ Glycerol 3-phosphate [periplasm] | several | - | phoE or ompF or ompN or ompC | -
GLYCAtex: D-glycerate transport via diffusion (extracellular to periplasm) | (R)-Glycerate [extracellular space] ⇌ (R)-Glycerate [periplasm] | several | - | phoE or ompF or ompN or ompC | -
GTPtex: GTP transport via diffusion (extracellular to periplasm) | GTP [extracellular space] ⇌ GTP [periplasm] | several | - | phoE or ompF or ompN or ompC | -
H2O2tex: Hydrogen peroxide transport via diffusion (external) | Hydrogen peroxide [extracellular space] ⇌ Hydrogen peroxide [periplasm] | several | - | phoE or ompF or ompN or ompC | -
H2Otex: H2O transport via diffusion (extracellular to periplasm) | H2O [extracellular space] ⇌ H2O [periplasm] | several | - | ompA or ompL or ompC or phoE or ompG or ompN or ompF (can also be spontaneous) | -
GLYCLTtex: Glycolate transport via diffusion (extracellular to periplasm) | Glycolate [extracellular space] ⇌ Glycolate [periplasm] | several | - | phoE or ompF or ompN or ompC | -
GLYCtex: Glycerol transport via diffusion (extracellular to periplasm) | Glycerol [extracellular space] ⇌ Glycerol [periplasm] | several | - | phoE or ompF or ompN or ompC | -
H2Stex: H2s transport via diffusion (extracellular to periplasm) | Hydrogen sulfide [extracellular space] ⇌ Hydrogen sulfide [periplasm] | several | - | phoE or ompF or ompN or ompC | -
H2tex: Hydrogen transport via diffusion (extracellular to periplasm) | Hydrogen [extracellular space] ⇌ Hydrogen [periplasm] | several | - | phoE or ompF or ompN or ompC | -
HCINNMtex: 3-hydroxycinnamic acid transport via diffusion (extracellular to periplasm) | 3-hydroxycinnamic acid [extracellular space] ⇌ 3-hydroxycinnamic acid [periplasm] | several | - | phoE or ompF or ompN or ompC | -
GLYtex: Glycine transport via diffusion (extracellular to periplasm) | Glycine [extracellular space] ⇌ Glycine [periplasm] | several | - | phoE or ompF or ompN or ompC | -
GMPtex: GMP transport via diffusion (extracellular to periplasm) | GMP [extracellular space] ⇌ GMP [periplasm] | several | - | ompN or ompC or phoE or ompF | -
HG2tex: Mercury (Hg+2) transport via diffusion (extracellular to periplasm) | Mercury charged 2 [extracellular space] ⇌ Mercury charged 2 [periplasm] | several | - | phoE or ompF or ompN or ompC | -
HIStex: L-histidine transport via diffusion (extracellular to periplasm) | L-Histidine [extracellular space] ⇌ L-Histidine [periplasm] | several | - | phoE or ompF or ompN or ompC | -
HOMtex: L-homoserine transport via diffusion (extracellular to periplasm) | L-Homoserine [extracellular space] ⇌ L-Homoserine [periplasm] | several | - | phoE or ompF or ompN or ompC | -
GSNtex: Guanosine transport via diffusion (extracellular to periplasm) | Guanosine [extracellular space] ⇌ Guanosine [periplasm] | several | - | phoE or ompF or ompN or ompC | -
GTHOXtex: Glutathione (ox) transport via diffusion (extracellular to periplasm) | Oxidized glutathione [extracellular space] ⇌ Oxidized glutathione [periplasm] | several | - | phoE or ompF or ompN or ompC | -
HPPPNtex: 3-(3-hydroxyphenyl)propionate transport via diffusion (extracellular to periplasm) | 3-(3-hydroxy-phenyl)propionate [extracellular space] ⇌ 3-(3-hydroxy-phenyl)propionate [periplasm] | several | - | ompF or ompN or ompC or phoE | -
GTHRDtex: Glutathione transport via diffusion (extracellular to periplasm) | Reduced glutathione [extracellular space] ⇌ Reduced glutathione [periplasm] | several | - | phoE or ompF or ompN or ompC | -
HXAtex: Hexanoate transport via diffusion (extracellular to periplasm) | Hexanoate (n-C6:0) [extracellular space] ⇌ Hexanoate (n-C6:0) [periplasm] | several | - | ompC or phoE or ompF or ompN | -
ISETACtex: Isethionate transport via diffusion (extracellular to periplasm) | Isethionic acid [extracellular space] ⇌ Isethionic acid [periplasm] | several | - | phoE or ompF or ompN or ompC | -
HYXNtex: Hypoxanthine transport via diffusion (extracellular to periplasm) | Hypoxanthine [extracellular space] ⇌ Hypoxanthine [periplasm] | several | - | phoE or ompF or ompN or ompC | -
Htex: Proton transport via diffusion (extracellular to periplasm) | H+ [extracellular space] ⇌ H+ [periplasm] | several | - | ompF or ompN or ompC or phoE | -
Ktex: Potassium transport via diffusion (extracellular to periplasm) | Potassium [extracellular space] ⇌ Potassium [periplasm] | several | - | phoE or ompF or ompN or ompC | -
L_LACtex: L-lactate transport via diffusion (extracellular to periplasm) | L-Lactate [extracellular space] ⇌ L-Lactate [periplasm] | several | - | ompF or ompN or ompC or phoE | -
LALADGLUtex: L-alanyl-D-glutamate transport via diffusion (extracellular to periplasm) | L-alanine-D-glutamate [extracellular space] ⇌ L-alanine-D-glutamate [periplasm] | several | - | ompC or ompN or phoE or ompF | -
IDONtex: L-idonate transport via diffusion (extracellular to periplasm) | L-Idonate [extracellular space] ⇌ L-Idonate [periplasm] | several | - | phoE or ompF or ompN or ompC | -
LIPOtex: Lipoate transport via diffusion (extracellular to periplasm) | Lipoate [extracellular space] ⇌ Lipoate [periplasm] | several | - | ompN or ompC or ompF or phoE | -
LALALGLUtex: L-alanyl-L-glutamate transport via diffusion (extracellular to periplasm) | L-alanine-L-glutamate [extracellular space] ⇌ L-alanine-L-glutamate [periplasm] | several | - | ompC or ompN or phoE or ompF | -
ILEtex: L-isoleucine transport via diffusion (extracellular to periplasm) | L-Isoleucine [extracellular space] ⇌ L-Isoleucine [periplasm] | several | - | phoE or ompF or ompN or ompC | -
IMPtex: IMP transport via diffusion (extracellular to periplasm) | IMP [extracellular space] ⇌ IMP [periplasm] | several | - | phoE or ompF or ompN or ompC | -
INDOLEtex: Indole transport via diffusion (extracellular to periplasm) | Indole [extracellular space] ⇌ Indole [periplasm] | several | - | phoE or ompF or ompN or ompC | -
INSTtex: Inositol transport via diffusion (extracellular to periplasm) | Myo-Inositol [extracellular space] ⇌ Myo-Inositol [periplasm] | several | - | phoE or ompF or ompN or ompC | -
LCTStex: Lactose transport via diffusion (extracellular to periplasm) | Lactose [extracellular space] ⇌ Lactose [periplasm] | several | - | phoE or ompF or ompN or ompC | -
LEUtex: L-leucine transport via diffusion (extracellular to periplasm) | L-Leucine [extracellular space] ⇌ L-Leucine [periplasm] | several | - | phoE or ompF or ompN or ompC | -
LYStex: L-lysine transport via diffusion (extracellular to periplasm) | L-Lysine [extracellular space] ⇌ L-Lysine [periplasm] | several | - | phoE or ompF or ompN or ompC | -
LYXtex: L-Lyxose transport via diffusion (extracellular to periplasm) | L-Lyxose [extracellular space] ⇌ L-Lyxose [periplasm] | several | - | phoE or ompF or ompN or ompC | -
MALDtex: D-Malate transport via diffusion (extracellular to periplasm) | D-Malate [extracellular space] ⇌ D-Malate [periplasm] | several | - | ompC or ompN or phoE or ompF | -
MELIBtex: Melibiose transport via diffusion (extracellular to periplasm) | Melibiose [extracellular space] ⇌ Melibiose [periplasm] | several | - | phoE or ompF or ompN or ompC | -
MEOHtex: Methanol transport via diffusion (extracellular to periplasm) | Methanol [extracellular space] ⇌ Methanol [periplasm] | several | - | ompN or ompF or ompC or phoE | -
METDtex: D-methionine transport via diffusion (extracellular to periplasm) | D-Methionine [extracellular space] ⇌ D-Methionine [periplasm] | several | - | phoE or ompF or ompN or ompC | -
METSOX1tex: L-methionine S-oxide diffusion (extracellular) | L-Methionine Sulfoxide [extracellular space] ⇌ L-Methionine Sulfoxide [periplasm] | several | - | phoE or ompF or ompN or ompC | -
MALtex: Malate transport via diffusion (extracellular to periplasm) | L-Malate [extracellular space] ⇌ L-Malate [periplasm] | several | - | phoE or ompF or ompN or ompC | -
METSOX2tex: L-methionine R-oxide diffusion (extracellular) | L-methionine-R-sulfoxide [extracellular space] ⇌ L-methionine-R-sulfoxide [periplasm] | several | - | phoE or ompF or ompN or ompC | -
MAN6Ptex: Mannose 6-phosphate transport via diffusion (extracellular to periplasm) | D-Mannose 6-phosphate [extracellular space] ⇌ D-Mannose 6-phosphate [periplasm] | several | - | phoE or ompF or ompN or ompC | -
MANGLYCtex: 2-O-alpha-mannosyl-D-glycerate transport via diffusion (extracellular to periplasm) | 2(alpha-D-Mannosyl)-D-glycerate [extracellular space] ⇌ 2(alpha-D-Mannosyl)-D-glycerate [periplasm] | several | - | phoE or ompF or ompN or ompC | -
METtex: L-methionine transport via diffusion (extracellular to periplasm) | L-Methionine [extracellular space] ⇌ L-Methionine [periplasm] | several | - | phoE or ompF or ompN or ompC | -
MANtex: D-mannose transport via diffusion (extracellular to periplasm) | D-Mannose [extracellular space] ⇌ D-Mannose [periplasm] | several | - | phoE or ompF or ompN or ompC | -
MG2tex: Magnesium (Mg+2) transport via diffusion (extracellular to periplasm) | Magnesium [extracellular space] ⇌ Magnesium [periplasm] | several | - | phoE or ompF or ompN or ompC | -
MINCYCtex: Minocycline transport via diffusion (extracellular to periplasm) | Minocycline [extracellular space] ⇌ Minocycline [periplasm] | several | - | ompN or ompC or ompF or phoE | -
MMETtex: S-methyl-L-methionine transport via diffusion (extracellular to periplasm) | S-Methyl-L-methionine [extracellular space] ⇌ S-Methyl-L-methionine [periplasm] | several | - | phoE or ompF or ompN or ompC | -
MOBDtex: Molybdate transport via diffusion (extracellular to periplasm) | Molybdate [extracellular space] ⇌ Molybdate [periplasm] | several | - | phoE or ompF or ompN or ompC | -
MNLtex: Mannitol transport via diffusion (extracellular to periplasm) | D-Mannitol [extracellular space] ⇌ D-Mannitol [periplasm] | several | - | phoE or ompF or ompN or ompC | -
MNtex: Manganese (Mn+2) transport via diffusion (extracellular to periplasm) | Manganese [extracellular space] ⇌ Manganese [periplasm] | several | - | phoE or ompF or ompN or ompC | -
NH4tex: Ammonia transport via diffusion (extracellular to periplasm) | Ammonium [extracellular space] ⇌ Ammonium [periplasm] | several | - | phoE or ompF or ompN or ompC | -
MSO3tex: Methanesulfonate transport via diffusion (extracellular to periplasm) | Methanesulfonate [extracellular space] ⇌ Methanesulfonate [periplasm] | several | - | phoE or ompF or ompN or ompC | -
N2Otex: Nitrious oxide transport via diffusion (extracellular to periplasm) | Nitrous oxide [extracellular space] ⇌ Nitrous oxide [periplasm] | several | - | phoE or ompF or ompN or ompC | -
NI2tex: Nickel transport via diffusion (extracellular to periplasm) | Nickel [extracellular space] ⇌ Nickel [periplasm] | several | - | phoE or ompF or ompN or ompC | -
NACtex: Nicotinic acid transport via diffusion (extracellular to periplasm) | Nicotinate [extracellular space] ⇌ Nicotinate [periplasm] | several | - | phoE or ompF or ompN or ompC | -
NMNtex: NMN transport via diffusion (extracellular to periplasm) | NMN [extracellular space] ⇌ NMN [periplasm] | several | - | phoE or ompF or ompN or ompC | -
NO2tex: Nitrite transport via diffusion (extracellular to periplasm) | Nitrite [extracellular space] ⇌ Nitrite [periplasm] | several | - | phoE or ompF or ompN or ompC | -
NO3tex: Nitrate transport via diffusion (extracellular to periplasm) | Nitrate [extracellular space] ⇌ Nitrate [periplasm] | several | - | ompN or phoE or ompF or ompC | -
NAtex: Sodium transport via diffusion (extracellular to periplasm) | Sodium [extracellular space] ⇌ Sodium [periplasm] | several | - | phoE or ompF or ompN or ompC | -
NOtex: Nitric oxide transport via diffusion (extracellular to periplasm) | Nitric oxide [extracellular space] ⇌ Nitric oxide [periplasm] | several | - | phoE or ompF or ompN or ompC | -
ORNtex: Ornithine transport via diffusion (extracellular to periplasm) | Ornithine [extracellular space] ⇌ Ornithine [periplasm] | several | - | phoE or ompF or ompN or ompC | -
OROTtex: Orotate transport via diffusion (extracellular to periplasm) | Orotate [extracellular space] ⇌ Orotate [periplasm] | several | - | ompC or ompN or ompF or phoE | -
PACALDtex: Phenethylacetaldehyde transport via diffusion (extracellular to periplasm) | Phenylacetaldehyde [extracellular space] ⇌ Phenylacetaldehyde [periplasm] | several | - | phoE or ompF or ompN or ompC | -
O2Stex: Superoxide anion transport via diffusion (extracellular to periplasm) | Superoxide anion [extracellular space] ⇌ Superoxide anion [periplasm] | several | - | ompN or ompC or phoE or ompF | -
O2tex: Oxygen transport via diffusion (extracellular to periplasm) | O2 [extracellular space] ⇌ O2 [periplasm] | several | - | phoE or ompF or ompN or ompC | -
OCTAtex: Octanoate transport via diffusion (extracellular to periplasm) | Octanoate (n-C8:0) [extracellular space] ⇌ Octanoate (n-C8:0) [periplasm] | several | - | phoE or ompF or ompN or ompC | -
PEAMNtex: Phenethylamine transport via diffusion (extracellular to periplasm) | Phenethylamine [extracellular space] ⇌ Phenethylamine [periplasm] | several | - | phoE or ompF or ompN or ompC | -
PHEtex: L-phenylalanine transport via diffusion (extracellular to periplasm) | L-Phenylalanine [extracellular space] ⇌ L-Phenylalanine [periplasm] | several | - | phoE or ompF or ompN or ompC | -
PItex: Phosphate transport via diffusion (extracellular to periplasm) | Phosphate [extracellular space] ⇌ Phosphate [periplasm] | several | - | phoE or ompF or ompN or ompC | -
PNTOtex: Pantothenate transport via diffusion (extracellular to periplasm) | (R)-Pantothenate [extracellular space] ⇌ (R)-Pantothenate [periplasm] | several | - | phoE or ompF or ompN or ompC | -
PPALtex: Propanal transport via diffusion (extracellular to periplasm) | Propanal [extracellular space] ⇌ Propanal [periplasm] | several | - | phoE or ompF or ompN or ompC | -
PPAtex: Propionate transport via diffusion | Propionate (n-C3:0) [extracellular space] ⇌ Propionate (n-C3:0) [periplasm] | several | - | ompN or ompF or ompC or phoE | -
PYDXtex: Pyridoxal transport via diffusion (extracellular) | Pyridoxal [extracellular space] ⇌ Pyridoxal [periplasm] | several | - | ompC or ompF or ompN or phoE | -
PPPNtex: 3-phenylpropionate transport via diffusion (extracellular to periplasm) | Phenylpropanoate [extracellular space] ⇌ Phenylpropanoate [periplasm] | several | - | phoE or ompF or ompN or ompC | -
PPTtex: Phosphonate transport via diffusion (extracellular to periplasm) | Phosphonate [extracellular space] ⇌ Phosphonate [periplasm] | several | - | phoE or ompF or ompN or ompC | -
PROGLYtex: L-Prolinylglycine transport via diffusion (extracellular to periplasm) | L-Prolinylglycine [extracellular space] ⇌ L-Prolinylglycine [periplasm] | several | - | phoE or ompF or ompN or ompC | -
PROtex: L-proline transport via diffusion (extracellular to periplasm) | L-Proline [extracellular space] ⇌ L-Proline [periplasm] | several | - | ompN or ompC or phoE or ompF | -
PSCLYStex: Psicoselysine transporter via diffusion (extracellular) | Psicoselysine [extracellular space] ⇌ Psicoselysine [periplasm] | several | - | ompC or ompN or phoE or ompF | -
SBTtex: D-sorbitol transport via diffusion (extracellular to periplasm) | D-Sorbitol [extracellular space] ⇌ D-Sorbitol [periplasm] | several | - | phoE or ompF or ompN or ompC | -
PSERtex: Phospho-L-serine transport via diffusion (extracellular to periplasm) | O-Phospho-L-serine [extracellular space] ⇌ O-Phospho-L-serine [periplasm] | several | - | phoE or ompF or ompN or ompC | -
SELtex: Selenate transport via diffusion (extracellular to periplasm) | Selenate [extracellular space] ⇌ Selenate [periplasm] | several | - | ompN or ompF or ompC or phoE | -
PYRtex: Pyruvate transport via diffusion (extracellular to periplasm) | Pyruvate [extracellular space] ⇌ Pyruvate [periplasm] | several | - | phoE or ompF or ompN or ompC | -
SERtex: L-serine transport via diffusion (extracellular to periplasm) | L-Serine [extracellular space] ⇌ L-Serine [periplasm] | several | - | phoE or ompF or ompN or ompC | -
PTRCtex: Putrescine transport via diffusion (extracellular to periplasm) | Putrescine [extracellular space] ⇌ Putrescine [periplasm] | several | - | phoE or ompF or ompN or ompC | -
QUIN2tex: Quinate transport via diffusion (extracellular to periplasm) | Quinate [extracellular space] ⇌ Quinate [periplasm] | several | - | ompC or ompN or phoE or ompF | -
SKMtex: Shikimate transport via diffusion (extracellular to periplasm) | Shikimate [extracellular space] ⇌ Shikimate [periplasm] | several | - | phoE or ompF or ompN or ompC | -
SLNTtex: Selenite transport via diffusion (extracellular to periplasm) | Selenite [extracellular space] ⇌ Selenite [periplasm] | several | - | ompN or ompF or ompC or phoE | -
SO2tex: SO2 transport via diffusion (extracellular to periplasm) | Sulfur dioxide [extracellular space] ⇌ Sulfur dioxide [periplasm] | several | - | phoE or ompF or ompN or ompC | -
SO3tex: Sulfite transport via diffusion (extracellular to periplasm) | Sulfite [extracellular space] ⇌ Sulfite [periplasm] | several | - | phoE or ompF or ompN or ompC | -
SO4tex: Sulfate transport via diffusion (extracellular to periplasm) | Sulfate [extracellular space] ⇌ Sulfate [periplasm] | several | - | phoE or ompF or ompN or ompC | -
PYDAMtex: Pyridoxamine transport via diffusion (extracellular) | Pyridoxamine [extracellular space] ⇌ Pyridoxamine [periplasm] | several | - | ompC or ompF or ompN or phoE | -
PYDXNtex: Pyridoxine transport via diffusion (extracellular) | Pyridoxine [extracellular space] ⇌ Pyridoxine [periplasm] | several | - | ompC or ompF or ompN or phoE | -
SPMDtex: Spermidine transport via diffusion (extracellular to periplasm) | Spermidine [extracellular space] ⇌ Spermidine [periplasm] | several | - | phoE or ompF or ompN or ompC | -
THMtex: Thiamine transport via diffusion (extracellular to periplasm) | Thiamin [extracellular space] ⇌ Thiamin [periplasm] | several | - | phoE or ompF or ompN or ompC | -
THRPtex: Phospho-L-threonine transport via diffusion (extracellular to periplasm) | L-Threonine O-3-phosphate [extracellular space] ⇌ L-Threonine O-3-phosphate [periplasm] | several | - | phoE or ompF or ompN or ompC | -
SUCCtex: Succinate transport via diffusion (extracellular to periplasm) | Succinate [extracellular space] ⇌ Succinate [periplasm] | several | - | phoE or ompF or ompN or ompC | -
THRtex: L-threonine transport via diffusion (extracellular to periplasm) | L-Threonine [extracellular space] ⇌ L-Threonine [periplasm] | several | - | phoE or ompF or ompN or ompC | -
SUCRtex: Sucrose transport transport via diffusion (extracellular to periplasm) | Sucrose [extracellular space] ⇌ Sucrose [periplasm] | several | - | phoE or ompF or ompN or ompC | -
THYMtex: Thymine transport via diffusion (extracellular to periplasm) | Thymine [extracellular space] ⇌ Thymine [periplasm] | several | - | ompF or ompN or ompC or phoE | -
R5Ptex: Ribose 5-phosphate transport via diffusion (extracellular to periplasm) | Alpha-D-Ribose 5-phosphate [extracellular space] ⇌ Alpha-D-Ribose 5-phosphate [periplasm] | several | - | phoE or ompF or ompN or ompC | -
TMAOtex: Trimethylamine N-oxide transport via diffusion (extracellular to periplasm) | Trimethylamine N-oxide [extracellular space] ⇌ Trimethylamine N-oxide [periplasm] | several | - | phoE or ompF or ompN or ompC | -
SULFACtex: Sulfoaceate transport via diffusion (extracellular to periplasm) | Sulfoacetate [extracellular space] ⇌ Sulfoacetate [periplasm] | several | - | ompN or ompC or phoE or ompF | -
TARTRDtex: D-tartrate transport via diffusion (extracellular to periplasm) | D-tartrate [extracellular space] ⇌ D-tartrate [periplasm] | several | - | ompN or ompC or phoE or ompF | -
TMAtex: Trimethylamine transport via diffusion (extracellular to periplasm) | Trimethylamine [extracellular space] ⇌ Trimethylamine [periplasm] | several | - | phoE or ompF or ompN or ompC | -
TARTRtex: Tartrate transport via diffusion (extracellular to periplasm) | L-tartrate [extracellular space] ⇌ L-tartrate [periplasm] | several | - | phoE or ompF or ompN or ompC | -
TAURtex: Taurine transport via diffusion (extracellular to periplasm) | Taurine [extracellular space] ⇌ Taurine [periplasm] | several | - | phoE or ompF or ompN or ompC | -
TCYNTtex: Thiocyanate transport via diffusion (extracellular to periplasm) | Thiocyanate [extracellular space] ⇌ Thiocyanate [periplasm] | several | - | phoE or ompF or ompN or ompC | -
TREtex: Trehalose transport via diffusion (extracellular to periplasm) | Trehalose [extracellular space] ⇌ Trehalose [periplasm] | several | - | phoE or ompF or ompN or ompC | -
THMDtex: Thymidine transport via diffusion (extracellular to periplasm) | Thymidine [extracellular space] ⇌ Thymidine [periplasm] | several | - | phoE or ompF or ompN or ompC | -
TRPtex: L-tryptophan transport via diffusion (extracellular to periplasm) | L-Tryptophan [extracellular space] ⇌ L-Tryptophan [periplasm] | several | - | phoE or ompF or ompN or ompC | -
TSULtex: Thiosulfate transport via diffusion (extracellular to periplasm) | Thiosulfate [extracellular space] ⇌ Thiosulfate [periplasm] | several | - | phoE or ompF or ompN or ompC | -
TTRCYCtex: Tetracycline transport via diffusion (extracellular to periplasm) | Tetracycline [extracellular space] ⇌ Tetracycline [periplasm] | several | - | ompN or ompC or ompF or phoE | -
TYMtex: Tyramine transport via diffusion (extracellular to periplasm) | Tyramine [extracellular space] ⇌ Tyramine [periplasm] | several | - | phoE or ompF or ompN or ompC | -
TYRPtex: Phopho-L-tyrosine transport via diffusion (extracellular to periplasm) | Phosphotyrosine [extracellular space] ⇌ Phosphotyrosine [periplasm] | several | - | ompC or phoE or ompF or ompN | -
TYRtex: L-tyrosine transport via diffusion (extracellular to periplasm) | L-Tyrosine [extracellular space] ⇌ L-Tyrosine [periplasm] | several | - | phoE or ompF or ompN or ompC | -
TUNGStex: Tungstate transport via diffusion (extracellular to periplasm) | Tungstate [extracellular space] ⇌ Tungstate [periplasm] | several | - | ompC or ompN or phoE or ompF | -
UACGAMtex: UDP-N-acetyl-D-glucosamine transport via diffusion (extracellular to periplasm) | UDP-N-acetyl-D-glucosamine [extracellular space] ⇌ UDP-N-acetyl-D-glucosamine [periplasm] | several | - | phoE or ompF or ompN or ompC | -
VALtex: L-valine transport via diffusion (extracellular to periplasm) | L-Valine [extracellular space] ⇌ L-Valine [periplasm] | several | - | phoE or ompF or ompN or ompC | -
UDPACGALtex: UDP-N-acetyl-D-galactosamine transport via diffusion (extracellular to periplasm) | UDP-N-acetyl-D-galactosamine [extracellular space] ⇌ UDP-N-acetyl-D-galactosamine [periplasm] | several | - | phoE or ompF or ompN or ompC | -
UDPGALtex: UDPgalactose transport via diffusion (extracellular to periplasm) | UDPgalactose [extracellular space] ⇌ UDPgalactose [periplasm] | several | - | phoE or ompF or ompN or ompC | -
XANtex: Xanthine transport via diffusion (extracellular to periplasm) | Xanthine [extracellular space] ⇌ Xanthine [periplasm] | several | - | phoE or ompF or ompN or ompC | -
XMPtex: XMP transport via diffusion (extracellular to periplasm) | Xanthosine 5'-phosphate [extracellular space] ⇌ Xanthosine 5'-phosphate [periplasm] | several | - | phoE or ompF or ompN or ompC | -
XTSNtex: Xanthosine transport via diffusion (extracellular to periplasm) | Xanthosine [extracellular space] ⇌ Xanthosine [periplasm] | several | - | phoE or ompF or ompN or ompC | -
RIBtex: Ribose transport via diffusion (extracellular to periplasm) | D-Ribose [extracellular space] ⇌ D-Ribose [periplasm] | several | - | phoE or ompF or ompN or ompC | -
UDPGLCURtex: UDP-D-glucuronate transport via diffusion (extracellular to periplasm) | UDP-D-glucuronate [extracellular space] ⇌ UDP-D-glucuronate [periplasm] | several | - | phoE or ompF or ompN or ompC | -
XYLUtex: L-xylulose transport via diffusion (extracellular to periplasm) | L-Xylulose [extracellular space] ⇌ L-Xylulose [periplasm] | several | - | phoE or ompF or ompN or ompC | -
UDPGtex: UDPglucose transport via diffusion (extracellular to periplasm) | UDPglucose [extracellular space] ⇌ UDPglucose [periplasm] | several | - | phoE or ompF or ompN or ompC | -
XYLtex: D-xylose transport via diffusion (extracellular to periplasm) | D-Xylose [extracellular space] ⇌ D-Xylose [periplasm] | several | - | phoE or ompF or ompN or ompC | -
Zn2tex: Zinc (Zn+2) transport via diffusion (extracellular to periplasm) | Zinc [extracellular space] ⇌ Zinc [periplasm] | several | - | phoE or ompF or ompN or ompC | -
RMNtex: L-rhamnose transport via diffusion (extracellular to periplasm) | L-Rhamnose [extracellular space] ⇌ L-Rhamnose [periplasm] | several | - | ompC or phoE or ompF or ompN | -
UMPtex: UMP transport via diffusion (extracellular to periplasm) | UMP [extracellular space] ⇌ UMP [periplasm] | several | - | ompF or ompN or ompC or phoE | -
URAtex: Uracil transport via diffusion (extracellular to periplasm) | Uracil [extracellular space] ⇌ Uracil [periplasm] | several | - | phoE or ompF or ompN or ompC | -
UREAtex: Urea transport via diffusion (extracellular to periplasm) | Urea [extracellular space] ⇌ Urea [periplasm] | several | - | phoE or ompF or ompN or ompC | -